One subsystem of Path2Models BMID000000142057, a genome-scale metabolic model of Propionibacterium acnes 6609: 7 reactions and 7 genes.
The model assigns no subsystems; reactions are grouped by the KEGG pathway of their KEGG reaction, so a group may be only a fragment of its pathway. Arrows are two-way because the pipeline did not curate directions.

- H(+) + NADH(2-) + (2E)-Octadecenoyl-[acp] ⇌ Octadecanoyl-[acyl-carrier protein] + NAD(+) in the intracellular. R07765 (EC 1.3.1.93), encoded by TIB1ST10_07875.
- CO(2) + 3-Oxostearoyl-[acp] + holo-[acyl-carrier protein] ⇌ carboxyacetyl-[acyl-carrier protein] + palmitoyl-[acyl-carrier protein] in the intracellular. R07762 (EC 2.3.1.179, 2.3.1.199, 2.3.1.41), encoded by TIB1ST10_05045.
- H(+) + 3-Oxostearoyl-[acp] + NADPH ⇌ 3-Hydroxyoctadecanoyl-[acp] + NADP(+) in the intracellular. R07763 (EC 1.1.1.100), encoded by TIB1ST10_07880 or TIB1ST10_09305.
- H(+) + 3-oxooctadecanoyl-CoA(4-) + NADPH ⇌ 3-hydroxyoctadecanoyl-CoA(4-) + NADP(+) in the intracellular. R07759 (EC 1.1.1.-, 1.1.1.211, 1.1.1.330), encoded by TIB1ST10_07880 or TIB1ST10_09305.
- H2O + stearoyl-CoA(4-) ⇌ H(+) + CoA + stearate in the intracellular. Stearoyl-CoA hydrolase (EC 3.1.2.2, 3.1.2.20), encoded by TIB1ST10_05285.
- H2O + oleoyl-CoA(4-) ⇌ H(+) + CoA + oleate in the intracellular. Oleoyl-CoA hydrolase (EC 3.1.2.-, 3.1.2.2, 3.1.2.20), encoded by TIB1ST10_05285.
- H2O + palmitoyl-CoA ⇌ H(+) + palmitate + CoA in the intracellular. Palmitoyl-CoA hydrolase (EC 3.1.2.2, 3.1.2.22), encoded by TIB1ST10_05285 or TIB1ST10_08390 or TIB1ST10_11395.

Genes: TIB1ST10_07875, TIB1ST10_05045, TIB1ST10_07880, TIB1ST10_09305, TIB1ST10_05285, TIB1ST10_08390, TIB1ST10_11395

Subsystem: Biosynthesis of unsaturated fatty acids